Biosynthesis of amino acids - Azospirillum brasilense Sp 7
KEGG pathway abf01230
Organism: Azospirillum brasilense Sp 7 (Prokaryotes > Bacteria > Alphaproteobacteria > Azospirillum)
Projected from a reference pathway through KEGG orthologs, so not all of it need apply to this organism.
Class: Pathway map

This map presents a modular architecture of the biosynthesis pathways of twenty amino acids, which may be viewed as consisting of the core part and its extensions. The core part is the KEGG module for conversion of three-carbon compounds from glyceraldehyde-3P to pyruvate, together with the pathways around serine and glycine. This KEGG module is the most conserved one in the KEGG MODULE database and is found in almost all the completely sequenced genomes. The extensions are the pathways containing the reaction modules RM001, RM033, RM032, and RM002 for biosynthesis of branched-chain amino acids (left) and basic amino acids (bottom), and the pathways for biosynthesis of histidine and aromatic amino acids (top right). It is interesting to note that the so-called essential amino acids that cannot be synthesized in human and other organisms generally appear in these extensions. Furthermore, the bottom extension of basic amino acids appears to be most divergent containing multiple pathways for lysine biosynthesis and multiple gene sets for arginine biosynthesis.

Valine/isoleucine biosynthesis, pyruvate => valine / 2-oxobutanoate => isoleucine (module M00019, complete in this genome)
1) Pyruvate => (S)-2-Acetolactate. (S)-2-Acetolactate + CO2 <=> 2 Pyruvate (R00226, EC 2.2.1.6). Catalysed by acetolactate synthase I/II/III large subunit: AMK58_05510, AMK58_21915, AMK58_25575; acetolactate synthase I/III small subunit: AMK58_05515.
2) (S)-2-Acetolactate <=> 3-Hydroxy-3-methyl-2-oxobutanoic acid (R05071, EC 1.1.1.86). Catalysed by ketol-acid reductoisomerase: AMK58_05520.
3) 3-Hydroxy-3-methyl-2-oxobutanoic acid => (R)-2,3-Dihydroxy-3-methylbutanoate. (R)-2,3-Dihydroxy-3-methylbutanoate + NADP+ <=> 3-Hydroxy-3-methyl-2-oxobutanoic acid + NADPH + H+ (R04440, EC 1.1.1.86). Catalysed by ketol-acid reductoisomerase: AMK58_05520.
- Alternative to steps 2-3: (S)-2-Acetolactate => (R)-2,3-Dihydroxy-3-methylbutanoate. (R)-2,3-Dihydroxy-3-methylbutanoate + NADP+ <=> (S)-2-Acetolactate + NADPH + H+ (R04439, EC 1.1.1.86). Catalysed by ketol-acid reductoisomerase: AMK58_05520.
4) (R)-2,3-Dihydroxy-3-methylbutanoate => 3-Methyl-2-oxobutanoic acid. (R)-2,3-Dihydroxy-3-methylbutanoate <=> 3-Methyl-2-oxobutanoic acid + H2O (R04441, EC 4.2.1.9). Catalysed by dihydroxy-acid dehydratase: AMK58_17020.
5) 3-Methyl-2-oxobutanoic acid <=> L-Valine. L-Valine + 2-Oxoglutarate <=> 3-Methyl-2-oxobutanoic acid + L-Glutamate (R01214, EC 2.6.1.42). Catalysed by branched-chain amino acid aminotransferase: AMK58_02695, AMK58_15815, AMK58_24440.
6) New starting compound: 2-Oxobutanoate => (S)-2-Aceto-2-hydroxybutanoate. Pyruvate + 2-Oxobutanoate <=> (S)-2-Aceto-2-hydroxybutanoate + CO2 (R08648, EC 2.2.1.6). Catalysed by acetolactate synthase I/II/III large subunit: AMK58_05510, AMK58_21915, AMK58_25575; acetolactate synthase I/III small subunit: AMK58_05515.
7) (S)-2-Aceto-2-hydroxybutanoate <=> (R)-3-Hydroxy-3-methyl-2-oxopentanoate (R05069, EC 1.1.1.86). Catalysed by ketol-acid reductoisomerase: AMK58_05520.
8) (R)-3-Hydroxy-3-methyl-2-oxopentanoate => (R)-2,3-Dihydroxy-3-methylpentanoate. (R)-2,3-Dihydroxy-3-methylpentanoate + NADP+ <=> (R)-3-Hydroxy-3-methyl-2-oxopentanoate + NADPH + H+ (R05068, EC 1.1.1.86). Catalysed by ketol-acid reductoisomerase: AMK58_05520.
9) (R)-2,3-Dihydroxy-3-methylpentanoate => (S)-3-Methyl-2-oxopentanoic acid. (R)-2,3-Dihydroxy-3-methylpentanoate <=> (S)-3-Methyl-2-oxopentanoic acid + H2O (R05070, EC 4.2.1.9). Catalysed by dihydroxy-acid dehydratase: AMK58_17020.
10) (S)-3-Methyl-2-oxopentanoic acid <=> L-Isoleucine. L-Isoleucine + 2-Oxoglutarate <=> (S)-3-Methyl-2-oxopentanoic acid + L-Glutamate (R02199, EC 2.6.1.42). Catalysed by branched-chain amino acid aminotransferase: AMK58_02695, AMK58_15815, AMK58_24440.

Lysine biosynthesis, succinyl-DAP pathway, aspartate => lysine (module M00016, complete in this genome)
1) L-Aspartate => 4-Phospho-L-aspartate. ATP + L-Aspartate <=> ADP + 4-Phospho-L-aspartate (R00480, EC 2.7.2.4). Catalysed by aspartate kinase: AMK58_21045.
2) 4-Phospho-L-aspartate => L-Aspartate 4-semialdehyde. L-Aspartate 4-semialdehyde + Orthophosphate + NADP+ <=> 4-Phospho-L-aspartate + NADPH + H+ (R02291, EC 1.2.1.11). Catalysed by aspartate-semialdehyde dehydrogenase: AMK58_02660, AMK58_17295.
3) L-Aspartate 4-semialdehyde => (2S,4S)-4-Hydroxy-2,3,4,5-tetrahydrodipicolinate. L-Aspartate 4-semialdehyde + Pyruvate <=> (2S,4S)-4-Hydroxy-2,3,4,5-tetrahydrodipicolinate + H2O (R10147, EC 4.3.3.7). Catalysed by 4-hydroxy-tetrahydrodipicolinate synthase: AMK58_07420, AMK58_15220.
4) (2S,4S)-4-Hydroxy-2,3,4,5-tetrahydrodipicolinate => 2,3,4,5-Tetrahydrodipicolinate. 2,3,4,5-Tetrahydrodipicolinate + NAD+ + H2O <=> (2S,4S)-4-Hydroxy-2,3,4,5-tetrahydrodipicolinate + NADH + H+ (R04198, EC 1.17.1.8). Catalysed by 4-hydroxy-tetrahydrodipicolinate reductase: AMK58_00595. Alternatively: 2,3,4,5-Tetrahydrodipicolinate + NADP+ + H2O <=> (2S,4S)-4-Hydroxy-2,3,4,5-tetrahydrodipicolinate + NADPH + H+ (R04199, EC 1.17.1.8). Catalysed by 4-hydroxy-tetrahydrodipicolinate reductase: AMK58_00595.
5) 2,3,4,5-Tetrahydrodipicolinate => N-Succinyl-2-L-amino-6-oxoheptanedioate. Succinyl-CoA + 2,3,4,5-Tetrahydrodipicolinate + H2O <=> CoA + N-Succinyl-2-L-amino-6-oxoheptanedioate (R04365, EC 2.3.1.117). Catalysed by 2,3,4,5-tetrahydropyridine-2,6-dicarboxylate N-succinyltransferase: AMK58_12270.
6) N-Succinyl-2-L-amino-6-oxoheptanedioate => N-Succinyl-LL-2,6-diaminoheptanedioate. N-Succinyl-LL-2,6-diaminoheptanedioate + 2-Oxoglutarate <=> N-Succinyl-2-L-amino-6-oxoheptanedioate + L-Glutamate (R04475, EC 2.6.1.17). Catalysed by acetylornithine/N-succinyldiaminopimelate aminotransferase: AMK58_20915; N-succinyldiaminopimelate aminotransferase: AMK58_19460.
7) N-Succinyl-LL-2,6-diaminoheptanedioate => LL-2,6-Diaminoheptanedioate. N-Succinyl-LL-2,6-diaminoheptanedioate + H2O <=> Succinate + LL-2,6-Diaminoheptanedioate (R02734, EC 3.5.1.18). Catalysed by succinyl-diaminopimelate desuccinylase: AMK58_12275, AMK58_21220.
8) LL-2,6-Diaminoheptanedioate <=> meso-2,6-Diaminoheptanedioate (R02735, EC 5.1.1.7). Catalysed by diaminopimelate epimerase: AMK58_02475.
9) meso-2,6-Diaminoheptanedioate => L-Lysine. meso-2,6-Diaminoheptanedioate <=> L-Lysine + CO2 (R00451, EC 4.1.1.20). Catalysed by diaminopimelate decarboxylase: AMK58_14680.

Methionine biosynthesis, aspartate => homoserine => methionine (module M00017, complete in this genome)
1) L-Aspartate => 4-Phospho-L-aspartate. Reaction R00480 (AMK58_21045), as in step 1 of module M00016.
2) 4-Phospho-L-aspartate => L-Aspartate 4-semialdehyde. Reaction R02291 (AMK58_02660, AMK58_17295), as in step 2 of module M00016.
3) L-Aspartate 4-semialdehyde => L-Homoserine. L-Homoserine + NAD+ <=> L-Aspartate 4-semialdehyde + NADH + H+ (R01773, EC 1.1.1.3). Catalysed by homoserine dehydrogenase: AMK58_06770. Alternatively: L-Homoserine + NADP+ <=> L-Aspartate 4-semialdehyde + NADPH + H+ (R01775, EC 1.1.1.3). Catalysed by homoserine dehydrogenase: AMK58_06770.
4) L-Homoserine => O-Succinyl-L-homoserine. Succinyl-CoA + L-Homoserine <=> CoA + O-Succinyl-L-homoserine (R01777, EC 2.3.1.46). Catalysed by homoserine O-acetyltransferase/O-succinyltransferase: AMK58_17450, metX (AMK58_19170); homoserine O-succinyltransferase/O-acetyltransferase: AMK58_02625.
5) O-Succinyl-L-homoserine => L-Cystathionine. O-Succinyl-L-homoserine + L-Cysteine <=> L-Cystathionine + Succinate (R03260, EC 2.5.1.48). Catalysed by cystathionine gamma-synthase: AMK58_27865.
6) From the product of step 3: L-Homoserine => O-Phospho-L-homoserine. ATP + L-Homoserine <=> ADP + O-Phospho-L-homoserine (R01771, EC 2.7.1.39). Catalysed by homoserine kinase type II: AMK58_09430.
7) O-Phospho-L-homoserine => L-Cystathionine. Reaction R13363. No gene is listed for this step.
8) L-Cystathionine => L-Homocysteine. L-Cystathionine + H2O <=> L-Homocysteine + Ammonia + Pyruvate (R01286, EC 4.4.1.13). Catalysed by cysteine-S-conjugate beta-lyase: AMK58_07640.
9) L-Homocysteine => L-Methionine. 5-Methyltetrahydrofolate + L-Homocysteine <=> Tetrahydrofolate + L-Methionine (R00946, EC 2.1.1.13). Catalysed by 5-methyltetrahydrofolate--homocysteine methyltransferase: AMK58_08790.

Histidine biosynthesis, PRPP => histidine (module M00026, complete in this genome)
1) 5-Phospho-alpha-D-ribose 1-diphosphate => 1-(5-Phospho-D-ribosyl)-ATP. 1-(5-Phospho-D-ribosyl)-ATP + Diphosphate <=> ATP + 5-Phospho-alpha-D-ribose 1-diphosphate (R01071, EC 2.4.2.17). Catalysed by ATP phosphoribosyltransferase: hisG (AMK58_20440); ATP phosphoribosyltransferase regulatory subunit: AMK58_09615.
2) 1-(5-Phospho-D-ribosyl)-ATP => Phosphoribosyl-AMP. 1-(5-Phospho-D-ribosyl)-ATP + H2O <=> Phosphoribosyl-AMP + Diphosphate (R04035, EC 3.6.1.31). Catalysed by phosphoribosyl-ATP pyrophosphohydrolase: AMK58_00485.
3) Phosphoribosyl-AMP => 5-(5-Phospho-D-ribosylaminoformimino)-1-(5-phosphoribosyl)-imidazole-4-carboxamide. Phosphoribosyl-AMP + H2O <=> 5-(5-Phospho-D-ribosylaminoformimino)-1-(5-phosphoribosyl)-imidazole-4-carboxamide (R04037, EC 3.5.4.19). Catalysed by phosphoribosyl-AMP cyclohydrolase: AMK58_07635.
4) 5-(5-Phospho-D-ribosylaminoformimino)-1-(5-phosphoribosyl)-imidazole-4-carboxamide <=> N-(5'-Phospho-D-1'-ribulosylformimino)-5-amino-1-(5''-phospho-D-ribosyl)-4-imidazolecarboxamide (R04640, EC 5.3.1.16). Catalysed by phosphoribosylformimino-5-aminoimidazole carboxamide ribotide isomerase: AMK58_00495, AMK58_22310.
5) N-(5'-Phospho-D-1'-ribulosylformimino)-5-amino-1-(5''-phospho-D-ribosyl)-4-imidazolecarboxamide => D-erythro-1-(Imidazol-4-yl)glycerol 3-phosphate. N-(5'-Phospho-D-1'-ribulosylformimino)-5-amino-1-(5''-phospho-D-ribosyl)-4-imidazolecarboxamide + L-Glutamine <=> D-erythro-1-(Imidazol-4-yl)glycerol 3-phosphate + 1-(5'-Phosphoribosyl)-5-amino-4-imidazolecarboxamide + L-Glutamate (R04558, EC 4.3.2.10). Catalysed by imidazole glycerol-phosphate synthase subunit HisF: AMK58_00490; imidazole glycerol-phosphate synthase subunit HisH: AMK58_00505.
6) D-erythro-1-(Imidazol-4-yl)glycerol 3-phosphate => 3-(Imidazol-4-yl)-2-oxopropyl phosphate. D-erythro-1-(Imidazol-4-yl)glycerol 3-phosphate <=> 3-(Imidazol-4-yl)-2-oxopropyl phosphate + H2O (R03457, EC 4.2.1.19). Catalysed by imidazoleglycerol-phosphate dehydratase: AMK58_00510.
7) 3-(Imidazol-4-yl)-2-oxopropyl phosphate => L-Histidinol phosphate. L-Histidinol phosphate + 2-Oxoglutarate <=> 3-(Imidazol-4-yl)-2-oxopropyl phosphate + L-Glutamate (R03243, EC 2.6.1.9). Catalysed by histidinol-phosphate aminotransferase: AMK58_07665, AMK58_19160.
8) L-Histidinol phosphate => L-Histidinol. L-Histidinol phosphate + H2O <=> L-Histidinol + Orthophosphate (R03013, EC 3.1.3.15). Catalysed by histidinol-phosphatase: AMK58_11900.
9) L-Histidinol => L-Histidinal. L-Histidinol + NAD+ <=> L-Histidinal + NADH + H+ (R03012, EC 1.1.1.23). Catalysed by histidinol dehydrogenase: AMK58_20435.
10) L-Histidinal => L-Histidine. L-Histidinal + H2O + NAD+ <=> L-Histidine + NADH + H+ (R01163, EC 1.1.1.23). Catalysed by histidinol dehydrogenase: AMK58_20435.

Shikimate pathway, phosphoenolpyruvate + erythrose-4P => chorismate (module M00022, complete in this genome)
1) Phosphoenolpyruvate + D-Erythrose 4-phosphate => 2-Dehydro-3-deoxy-D-arabino-heptonate 7-phosphate. Phosphoenolpyruvate + D-Erythrose 4-phosphate + H2O <=> 2-Dehydro-3-deoxy-D-arabino-heptonate 7-phosphate + Orthophosphate (R01826, EC 2.5.1.54). Catalysed by 3-deoxy-7-phosphoheptulonate synthase: AMK58_08610.
2) 2-Dehydro-3-deoxy-D-arabino-heptonate 7-phosphate => 3-Dehydroquinate. 2-Dehydro-3-deoxy-D-arabino-heptonate 7-phosphate <=> 3-Dehydroquinate + Orthophosphate (R03083, EC 4.2.3.4). Catalysed by 3-dehydroquinate synthase: AMK58_12500.
3) 3-Dehydroquinate => 3-Dehydroshikimate. 3-Dehydroquinate <=> 3-Dehydroshikimate + H2O (R03084, EC 4.2.1.10). Catalysed by 3-dehydroquinate dehydratase II: AMK58_04215.
4) 3-Dehydroshikimate => Shikimate. Shikimate + NADP+ <=> 3-Dehydroshikimate + NADPH + H+ (R02413, EC 1.1.1.25). Catalysed by shikimate dehydrogenase: AMK58_00410.
5) Shikimate => Shikimate 3-phosphate. ATP + Shikimate <=> ADP + Shikimate 3-phosphate (R02412, EC 2.7.1.71). Catalysed by shikimate kinase: AMK58_12495.
6) Shikimate 3-phosphate => 5-O-(1-Carboxyvinyl)-3-phosphoshikimate. Phosphoenolpyruvate + Shikimate 3-phosphate <=> Orthophosphate + 5-O-(1-Carboxyvinyl)-3-phosphoshikimate (R03460, EC 2.5.1.19). Catalysed by 3-phosphoshikimate 1-carboxyvinyltransferase: AMK58_12625.
7) 5-O-(1-Carboxyvinyl)-3-phosphoshikimate => Chorismate. 5-O-(1-Carboxyvinyl)-3-phosphoshikimate <=> Chorismate + Orthophosphate (R01714, EC 4.2.3.5). Catalysed by chorismate synthase: AMK58_09660.

Tryptophan biosynthesis, chorismate => tryptophan (module M00023, complete in this genome)
1) Chorismate => Anthranilate. Chorismate + Ammonia <=> Anthranilate + Pyruvate + H2O (R00985, EC 4.1.3.27). Catalysed by anthranilate synthase component I: AMK58_06420; anthranilate synthase component II: AMK58_06395; anthranilate synthase: AMK58_05365. Alternatively: Chorismate + L-Glutamine <=> Anthranilate + Pyruvate + L-Glutamate (R00986, EC 4.1.3.27). Catalysed by anthranilate synthase component I: AMK58_06420; anthranilate synthase component II: AMK58_06395; anthranilate synthase: AMK58_05365.
2) Anthranilate => N-(5-Phospho-D-ribosyl)anthranilate. N-(5-Phospho-D-ribosyl)anthranilate + Diphosphate <=> Anthranilate + 5-Phospho-alpha-D-ribose 1-diphosphate (R01073, EC 2.4.2.18). Catalysed by anthranilate phosphoribosyltransferase: AMK58_06390.
3) N-(5-Phospho-D-ribosyl)anthranilate <=> 1-(2-Carboxyphenylamino)-1-deoxy-D-ribulose 5-phosphate (R03509, EC 5.3.1.24). Catalysed by phosphoribosylanthranilate isomerase: AMK58_12575.
4) 1-(2-Carboxyphenylamino)-1-deoxy-D-ribulose 5-phosphate => Indoleglycerol phosphate. 1-(2-Carboxyphenylamino)-1-deoxy-D-ribulose 5-phosphate <=> Indoleglycerol phosphate + CO2 + H2O (R03508, EC 4.1.1.48). Catalysed by indole-3-glycerol phosphate synthase: AMK58_06385.
5) Indoleglycerol phosphate => L-Tryptophan. L-Serine + Indoleglycerol phosphate <=> L-Tryptophan + D-Glyceraldehyde 3-phosphate + H2O (R02722, EC 4.2.1.20). Catalysed by tryptophan synthase alpha chain: trpA (AMK58_01635); tryptophan synthase beta chain: AMK58_01630.

Ornithine biosynthesis, glutamate => ornithine (module M00028, complete in this genome)
1) L-Glutamate => N-Acetyl-L-glutamate. Acetyl-CoA + L-Glutamate <=> CoA + N-Acetyl-L-glutamate (R00259, EC 2.3.1.1). Catalysed by glutamate N-acetyltransferase / amino-acid N-acetyltransferase: AMK58_12855.
2) N-Acetyl-L-glutamate => N-Acetyl-L-glutamate 5-phosphate. ATP + N-Acetyl-L-glutamate <=> ADP + N-Acetyl-L-glutamate 5-phosphate (R02649, EC 2.7.2.8). Catalysed by acetylglutamate kinase: AMK58_12445.
3) N-Acetyl-L-glutamate 5-phosphate => N-Acetyl-L-glutamate 5-semialdehyde. N-Acetyl-L-glutamate 5-semialdehyde + Orthophosphate + NADP+ <=> N-Acetyl-L-glutamate 5-phosphate + NADPH + H+ (R03443, EC 1.2.1.38). Catalysed by N-acetyl-gamma-glutamyl-phosphate reductase: argC (AMK58_06725).
4) N-Acetyl-L-glutamate 5-semialdehyde => N-Acetylornithine. N-Acetylornithine + 2-Oxoglutarate <=> N-Acetyl-L-glutamate 5-semialdehyde + L-Glutamate (R02283, EC 2.6.1.11). Catalysed by acetylornithine/N-succinyldiaminopimelate aminotransferase: AMK58_20915.
5) N-Acetylornithine => L-Ornithine. N-Acetylornithine + H2O <=> Acetate + L-Ornithine (R00669, EC 3.5.1.16). Catalysed by acetylornithine deacetylase: AMK58_21955, AMK58_23505, AMK58_23585, AMK58_27190. Alternatively: N-Acetylornithine + L-Glutamate <=> L-Ornithine + N-Acetyl-L-glutamate (R02282, EC 2.3.1.35). Catalysed by glutamate N-acetyltransferase / amino-acid N-acetyltransferase: AMK58_12855.

Glycolysis, core module involving three-carbon compounds (module M00002, complete in this genome)
1) Glycerone phosphate <=> D-Glyceraldehyde 3-phosphate. D-Glyceraldehyde 3-phosphate <=> Glycerone phosphate (R01015, EC 5.3.1.1). Catalysed by triosephosphate isomerase (TIM): AMK58_06430.
2) D-Glyceraldehyde 3-phosphate <=> 3-Phospho-D-glyceroyl phosphate. D-Glyceraldehyde 3-phosphate + Orthophosphate + NAD+ <=> 3-Phospho-D-glyceroyl phosphate + NADH + H+ (R01061, EC 1.2.1.12). Catalysed by glyceraldehyde 3-phosphate dehydrogenase (phosphorylating): gapA (AMK58_09320), gapA (AMK58_25245).
3) 3-Phospho-D-glyceroyl phosphate <=> 3-Phospho-D-glycerate. ATP + 3-Phospho-D-glycerate <=> ADP + 3-Phospho-D-glyceroyl phosphate (R01512, EC 2.7.2.3). Catalysed by phosphoglycerate kinase: pgk (AMK58_11860).
4) 3-Phospho-D-glycerate <=> 2-Phospho-D-glycerate. 2-Phospho-D-glycerate <=> 3-Phospho-D-glycerate (R01518, EC 5.4.2.11, 5.4.2.12). Catalysed by 2,3-bisphosphoglycerate-dependent phosphoglycerate mutase: gpmA (AMK58_20505); 2,3-bisphosphoglycerate-independent phosphoglycerate mutase: AMK58_11710; 2,3-bisphosphoglycerate-dependent phosphoglycerate mutase: AMK58_00190, AMK58_23510.
5) 2-Phospho-D-glycerate <=> Phosphoenolpyruvate. 2-Phospho-D-glycerate <=> Phosphoenolpyruvate + H2O (R00658, EC 4.2.1.11). Catalysed by enolase 1/2/3: eno (AMK58_06485), AMK58_18585, eno (AMK58_26500).
6) Phosphoenolpyruvate => Pyruvate. ATP + Pyruvate <=> ADP + Phosphoenolpyruvate (R00200, EC 2.7.1.40). Catalysed by pyruvate kinase: AMK58_05790, AMK58_06980, AMK58_18480, AMK58_26455.

Pentose phosphate pathway, non-oxidative phase, fructose-6P => ribose-5P (module M00007, complete in this genome)
1) D-Fructose 6-phosphate + D-Glyceraldehyde 3-phosphate <=> D-Erythrose 4-phosphate + D-Xylulose 5-phosphate (R01067, EC 2.2.1.1). Catalysed by transketolase: AMK58_09315.
2) D-Erythrose 4-phosphate + D-Fructose 6-phosphate <=> Sedoheptulose 7-phosphate + D-Glyceraldehyde 3-phosphate. Sedoheptulose 7-phosphate + D-Glyceraldehyde 3-phosphate <=> D-Erythrose 4-phosphate + D-Fructose 6-phosphate (R08575, EC 2.2.1.2). Catalysed by transaldolase: AMK58_11780.
3) Sedoheptulose 7-phosphate + D-Glyceraldehyde 3-phosphate <=> D-Ribose 5-phosphate + D-Xylulose 5-phosphate (R01641, EC 2.2.1.1). Catalysed by transketolase: AMK58_09315.
4) D-Xylulose 5-phosphate <=> D-Ribulose 5-phosphate. D-Ribulose 5-phosphate <=> D-Xylulose 5-phosphate (R01529, EC 5.1.3.1). Catalysed by ribulose-phosphate 3-epimerase: AMK58_05705.
5) D-Ribulose 5-phosphate <=> D-Ribose 5-phosphate. D-Ribose 5-phosphate <=> D-Ribulose 5-phosphate (R01056, EC 5.3.1.6). Catalysed by ribose 5-phosphate isomerase B: AMK58_08325.

Serine biosynthesis, glycerate-3P => serine (module M00020, complete in this genome)
1) 3-Phospho-D-glycerate <=> 3-Phosphonooxypyruvate. 3-Phospho-D-glycerate + NAD+ <=> 3-Phosphonooxypyruvate + NADH + H+ (R01513, EC 1.1.1.95). Catalysed by D-3-phosphoglycerate dehydrogenase / 2-oxoglutarate reductase: AMK58_09865.
2) 3-Phosphonooxypyruvate <=> O-Phospho-L-serine. O-Phospho-L-serine + 2-Oxoglutarate <=> 3-Phosphonooxypyruvate + L-Glutamate (R04173, EC 2.6.1.52). Catalysed by phosphoserine aminotransferase: AMK58_09630.
3) O-Phospho-L-serine => L-Serine. O-Phospho-L-serine + H2O <=> L-Serine + Orthophosphate (R00582, EC 3.1.3.3). Catalysed by phosphoserine phosphatase: AMK58_05490.

Citrate cycle, first carbon oxidation, oxaloacetate => 2-oxoglutarate (module M00010, complete in this genome)
1) Oxaloacetate + Acetyl-CoA => Citrate. Citrate + CoA <=> Acetyl-CoA + H2O + Oxaloacetate (R00351, EC 2.3.3.1). Catalysed by citrate synthase: gltA (AMK58_06350), gltA (AMK58_23665).
2) Citrate => Isocitrate. Citrate <=> cis-Aconitate + H2O (R01325, EC 4.2.1.3). Catalysed by aconitate hydratase: AMK58_12720; aconitate hydratase 2 / 2-methylisocitrate dehydratase: AMK58_19825. Then: Isocitrate <=> cis-Aconitate + H2O (R01900, EC 4.2.1.3). Catalysed by aconitate hydratase: AMK58_12720; aconitate hydratase 2 / 2-methylisocitrate dehydratase: AMK58_19825. Alternatively: Citrate <=> Isocitrate (R01324, EC 4.2.1.3). Catalysed by aconitate hydratase: AMK58_12720; aconitate hydratase 2 / 2-methylisocitrate dehydratase: AMK58_19825.
3) Isocitrate => 2-Oxoglutarate. Isocitrate + NADP+ <=> Oxalosuccinate + NADPH + H+ (R01899, EC 1.1.1.42). Catalysed by isocitrate dehydrogenase: AMK58_09920, AMK58_09950. Then: Oxalosuccinate <=> 2-Oxoglutarate + CO2 (R00268, EC 1.1.1.42). Catalysed by isocitrate dehydrogenase: AMK58_09920, AMK58_09950. Alternatively: Isocitrate + NADP+ <=> 2-Oxoglutarate + CO2 + NADPH + H+ (R00267, EC 1.1.1.42). Catalysed by isocitrate dehydrogenase: AMK58_09920, AMK58_09950.

Proline biosynthesis, glutamate => proline (module M00015, complete in this genome)
1) L-Glutamate => L-Glutamyl 5-phosphate. ATP + L-Glutamate <=> ADP + L-Glutamyl 5-phosphate (R00239, EC 2.7.2.11). Catalysed by glutamate 5-kinase: AMK58_11660.
2) L-Glutamyl 5-phosphate => L-Glutamate 5-semialdehyde. L-Glutamate 5-semialdehyde + Orthophosphate + NADP+ <=> L-Glutamyl 5-phosphate + NADPH + H+ (R03313, EC 1.2.1.41). Catalysed by glutamate-5-semialdehyde dehydrogenase: proA (AMK58_11690).
3) L-Glutamate 5-semialdehyde => (S)-1-Pyrroline-5-carboxylate. L-Glutamate 5-semialdehyde <=> (S)-1-Pyrroline-5-carboxylate + H2O (R03314). Non-enzymatic.
4) (S)-1-Pyrroline-5-carboxylate => L-Proline. L-Proline + NADP+ <=> (S)-1-Pyrroline-5-carboxylate + NADPH + H+ (R01251, EC 1.5.1.2). Catalysed by pyrroline-5-carboxylate reductase: AMK58_05210, AMK58_24555.

Arginine biosynthesis, ornithine => arginine (module M00844, complete in this genome)
1) Carbamoyl phosphate + L-Ornithine => L-Citrulline. Carbamoyl phosphate + L-Ornithine <=> Orthophosphate + L-Citrulline (R01398, EC 2.1.3.3). Catalysed by ornithine carbamoyltransferase: AMK58_20910, AMK58_28180.
2) L-Citrulline + L-Aspartate => N-(L-Arginino)succinate. ATP + L-Citrulline + L-Aspartate <=> AMP + Diphosphate + N-(L-Arginino)succinate (R01954, EC 6.3.4.5). Catalysed by argininosuccinate synthase: AMK58_01375.
3) N-(L-Arginino)succinate => L-Arginine + Fumarate. N-(L-Arginino)succinate <=> Fumarate + L-Arginine (R01086, EC 4.3.2.1). Catalysed by argininosuccinate lyase: AMK58_14690.

Cysteine biosynthesis, serine => cysteine (module M00021, complete in this genome)
1) L-Serine => O-Acetyl-L-serine. L-Serine + Acetyl-CoA <=> O-Acetyl-L-serine + CoA (R00586, EC 2.3.1.30). Catalysed by serine O-acetyltransferase: AMK58_04570, AMK58_04900, AMK58_26980.
2) O-Acetyl-L-serine + Hydrogen sulfide => L-Cysteine. O-Acetyl-L-serine + Hydrogen sulfide <=> L-Cysteine + Acetate (R00897, EC 2.5.1.47). Catalysed by cysteine synthase: AMK58_01080, AMK58_07695, AMK58_25770.

Isoleucine biosynthesis, pyruvate => 2-oxobutanoate (module M00535, partly present)
1) Pyruvate => (R)-2-Methylmalate. Reaction R07399. No gene is listed for this step.
2) (R)-2-Methylmalate => 2-Methylmaleate. (R)-2-Methylmalate <=> 2-Methylmaleate + H2O (R03896, EC 4.2.1.35). Catalysed by 3-isopropylmalate/(R)-2-methylmalate dehydratase large subunit: AMK58_12200, AMK58_16750; 3-isopropylmalate/(R)-2-methylmalate dehydratase small subunit: AMK58_02500, AMK58_16755.
3) 2-Methylmaleate => D-erythro-3-Methylmalate. 2-Methylmaleate + H2O <=> D-erythro-3-Methylmalate (R03898, EC 4.2.1.35). Catalysed by 3-isopropylmalate/(R)-2-methylmalate dehydratase large subunit: AMK58_12200, AMK58_16750; 3-isopropylmalate/(R)-2-methylmalate dehydratase small subunit: AMK58_02500, AMK58_16755.
4) D-erythro-3-Methylmalate => 2-Oxobutanoate. 2-Oxobutanoate + CO2 + NADH + H+ <=> D-erythro-3-Methylmalate + NAD+ (R00994, EC 1.1.1.85). Catalysed by 3-isopropylmalate dehydrogenase: AMK58_02505.

Tyrosine biosynthesis, chorismate => arogenate => tyrosine (module M00040, partly present)
1) Chorismate <=> Prephenate (R01715, EC 5.4.99.5). Catalysed by chorismate mutase / prephenate dehydratase: AMK58_19165.
2) Prephenate => L-Arogenate. Reaction R01731. No gene is listed for this step.
3) L-Arogenate => L-Tyrosine. L-Arogenate + NAD+ <=> L-Tyrosine + CO2 + NADH + H+ (R00732, EC 1.3.1.43). Catalysed by cyclohexadieny/prephenate dehydrogenase: AMK58_19155.

Formaldehyde assimilation, ribulose monophosphate pathway (module M00345, partly present)
1) D-Ribulose 5-phosphate + Formaldehyde <=> D-arabino-Hex-3-ulose 6-phosphate. Reaction R05338. No gene is listed for this step.
2) D-arabino-Hex-3-ulose 6-phosphate <=> D-Fructose 6-phosphate. Reaction R05339. No gene is listed for this step.
3) D-Fructose 6-phosphate <=> D-Fructose 1,6-bisphosphate. ATP + D-Fructose 6-phosphate <=> ADP + D-Fructose 1,6-bisphosphate (R00756, EC 2.7.1.11). Catalysed by 6-phosphofructokinase 2: AMK58_28230; ATP-dependent phosphofructokinase / diphosphate-dependent phosphofructokinase: AMK58_05130.
4) D-Fructose 1,6-bisphosphate <=> D-Glyceraldehyde 3-phosphate. D-Fructose 1,6-bisphosphate <=> Glycerone phosphate + D-Glyceraldehyde 3-phosphate (R01068, EC 4.1.2.13). Catalysed by fructose-bisphosphate aldolase, class II: AMK58_27050; fructose-bisphosphate aldolase, class I: AMK58_09340.

Further reactions
- N-Acetyl-L-citrulline => L-Citrulline. N-Acetyl-L-citrulline + H2O <=> Acetate + L-Citrulline (R09107, EC 3.5.1.16). Catalysed by acetylornithine deacetylase: AMK58_21955, AMK58_23505, AMK58_23585, AMK58_27190.
- L-Threonine => 2-Oxobutanoate. L-Threonine <=> 2-Oxobutanoate + Ammonia (R00996, EC 4.3.1.19). Catalysed by threonine dehydratase: AMK58_05740, AMK58_10000, AMK58_19600, AMK58_26930.
- L-Methionine => S-Adenosyl-L-methionine. Orthophosphate + Diphosphate + S-Adenosyl-L-methionine <=> ATP + L-Methionine + H2O (R00177, EC 2.5.1.6). Catalysed by S-adenosylmethionine synthetase: AMK58_00730.
- S-Adenosyl-L-homocysteine => S-Ribosyl-L-homocysteine. S-Adenosyl-L-homocysteine + H2O <=> S-Ribosyl-L-homocysteine + Adenine (R00194, EC 3.2.2.9). Catalysed by adenosylhomocysteine nucleosidase: AMK58_14595.
- L-Arginine => L-Ornithine + Urea. L-Arginine + H2O <=> L-Ornithine + Urea (R00551, EC 3.5.3.1). Catalysed by arginase: AMK58_20355.
- O-Phospho-L-homoserine => L-Threonine. O-Phospho-L-homoserine + H2O <=> L-Threonine + Orthophosphate (R01466, EC 4.2.3.1). Catalysed by threonine synthase: AMK58_09475, AMK58_16300.
- Prephenate => Phenylpyruvate. Prephenate <=> Phenylpyruvate + H2O + CO2 (R01373, EC 4.2.1.51). Catalysed by prephenate dehydratase: AMK58_11890; chorismate mutase / prephenate dehydratase: AMK58_19165.
- Phenylpyruvate => L-Phenylalanine. L-Phenylalanine + 2-Oxoglutarate <=> Phenylpyruvate + L-Glutamate (R00694, EC 2.6.1.1, 2.6.1.9). Catalysed by aspartate aminotransferase: AMK58_03290; histidinol-phosphate aminotransferase: AMK58_07665, AMK58_19160.
- Prephenate => 3-(4-Hydroxyphenyl)pyruvate. Prephenate + NAD+ <=> 3-(4-Hydroxyphenyl)pyruvate + CO2 + NADH + H+ (R01728, EC 1.3.1.12). Catalysed by cyclohexadieny/prephenate dehydrogenase: AMK58_19155.
- 3-(4-Hydroxyphenyl)pyruvate => L-Tyrosine. L-Tyrosine + 2-Oxoglutarate <=> 3-(4-Hydroxyphenyl)pyruvate + L-Glutamate (R00734, EC 2.6.1.1, 2.6.1.9). Catalysed by aspartate aminotransferase: AMK58_03290; histidinol-phosphate aminotransferase: AMK58_07665, AMK58_19160.
- L-Arogenate => L-Phenylalanine. L-Arogenate <=> L-Phenylalanine + H2O + CO2 (R00691, EC 4.2.1.51). Catalysed by prephenate dehydratase: AMK58_11890; chorismate mutase / prephenate dehydratase: AMK58_19165.
- D-Ribose 5-phosphate => 5-Phospho-alpha-D-ribose 1-diphosphate. ATP + D-Ribose 5-phosphate <=> AMP + 5-Phospho-alpha-D-ribose 1-diphosphate (R01049, EC 2.7.6.1). Catalysed by ribose-phosphate pyrophosphokinase: AMK58_05935, AMK58_27345.
- 3-Methyl-2-oxobutanoic acid => alpha-Isopropylmalate. alpha-Isopropylmalate + CoA <=> Acetyl-CoA + 3-Methyl-2-oxobutanoic acid + H2O (R01213, EC 2.3.3.13). Catalysed by 2-isopropylmalate synthase: AMK58_04090, AMK58_11505.
- alpha-Isopropylmalate => (2R,3S)-3-Isopropylmalate. (2R,3S)-3-Isopropylmalate <=> alpha-Isopropylmalate (R10170, EC 4.2.1.33). Catalysed by 3-isopropylmalate/(R)-2-methylmalate dehydratase large subunit: AMK58_12200, AMK58_16750; 3-isopropylmalate/(R)-2-methylmalate dehydratase small subunit: AMK58_02500, AMK58_16755.
- (2R,3S)-3-Isopropylmalate => 4-Methyl-2-oxopentanoate. (2R,3S)-3-Isopropylmalate + NAD+ <=> 4-Methyl-2-oxopentanoate + CO2 + NADH + H+ (R10052, EC 1.1.1.85). Catalysed by 3-isopropylmalate dehydrogenase: AMK58_02505.
- L-Aspartate <=> Oxaloacetate. L-Aspartate + 2-Oxoglutarate <=> Oxaloacetate + L-Glutamate (R00355, EC 2.6.1.1). Catalysed by aspartate aminotransferase: AMK58_03290.
- L-Aspartate => L-Alanine. L-Aspartate <=> L-Alanine + CO2 (R00397, EC 4.1.1.12). Catalysed by aspartate 4-decarboxylase: AMK58_23540.
- L-Aspartate => L-Asparagine. ATP + L-Aspartate + L-Glutamine + H2O <=> AMP + Diphosphate + L-Asparagine + L-Glutamate (R00578, EC 6.3.5.4). Catalysed by asparagine synthase (glutamine-hydrolysing): AMK58_09205, AMK58_20585, AMK58_22915, AMK58_29255.
- L-Glutamate => L-Glutamine. ATP + L-Glutamate + Ammonia <=> ADP + Orthophosphate + L-Glutamine (R00253, EC 6.3.1.2). Catalysed by glutamine synthetase: glnA (AMK58_06040), AMK58_07845.
- L-Glutamine => L-Glutamate. 2 L-Glutamate + NADP+ <=> L-Glutamine + 2-Oxoglutarate + NADPH + H+ (R00114, EC 1.4.1.13). Catalysed by glutamate synthase (NADPH) large chain: AMK58_21120; glutamate synthase (NADPH) small chain: AMK58_21115.
- L-Threonine <=> Glycine. L-Threonine <=> Glycine + Acetaldehyde (R00751, EC 4.1.2.48). Catalysed by threonine aldolase: AMK58_09580.
- Glycine <=> L-Serine. 5,10-Methylenetetrahydrofolate + Glycine + H2O <=> Tetrahydrofolate + L-Serine (R00945, EC 2.1.2.1). Catalysed by glycine hydroxymethyltransferase: glyA (AMK58_08320).
- L-Serine => Pyruvate. L-Serine <=> Pyruvate + Ammonia (R00220, EC 4.3.1.19). Catalysed by threonine dehydratase: AMK58_05740, AMK58_10000, AMK58_19600, AMK58_26930.
- (S)-1-Pyrroline-5-carboxylate => L-Proline. L-Proline + NAD+ <=> (S)-1-Pyrroline-5-carboxylate + NADH + H+ (R01248, EC 1.5.1.2). Catalysed by pyrroline-5-carboxylate reductase: AMK58_05210, AMK58_24555.
- O-Phospho-L-serine => L-Cysteine. O-Phospho-L-serine + Hydrogen sulfide <=> L-Cysteine + Orthophosphate (R07274, EC 2.5.1.47). Catalysed by cysteine synthase: AMK58_01080, AMK58_07695, AMK58_25770.
- L-Histidinol => L-Histidine. L-Histidinol + 2 NAD+ + H2O <=> L-Histidine + 2 NADH + 2 H+ (R01158, EC 1.1.1.23). Catalysed by histidinol dehydrogenase: AMK58_20435.
- L-Leucine <=> 4-Methyl-2-oxopentanoate. L-Leucine + 2-Oxoglutarate <=> 4-Methyl-2-oxopentanoate + L-Glutamate (R01090, EC 2.6.1.42). Catalysed by branched-chain amino acid aminotransferase: AMK58_02695, AMK58_15815, AMK58_24440.

Modules complete in this genome
- Valine/isoleucine biosynthesis, pyruvate => valine / 2-oxobutanoate => isoleucine (M00019)
- Serine biosynthesis, glycerate-3P => serine (M00020)
- Cysteine biosynthesis, serine => cysteine (M00021)
- Shikimate pathway, phosphoenolpyruvate + erythrose-4P => chorismate (M00022)
- Tryptophan biosynthesis, chorismate => tryptophan (M00023)
- Histidine biosynthesis, PRPP => histidine (M00026)
- Ornithine biosynthesis, glutamate => ornithine (M00028)
- Citrate cycle, first carbon oxidation, oxaloacetate => 2-oxoglutarate (M00010)
- Glycolysis, core module involving three-carbon compounds (M00002)
- PRPP biosynthesis, ribose-5P => PRPP (M00005)
- Pentose phosphate pathway, non-oxidative phase, fructose-6P => ribose-5P (M00007)
- Proline biosynthesis, glutamate => proline (M00015)
- Lysine biosynthesis, succinyl-DAP pathway, aspartate => lysine (M00016)
- Methionine biosynthesis, aspartate => homoserine => methionine (M00017)
- Threonine biosynthesis, aspartate => homoserine => threonine (M00018)
- Isoleucine biosynthesis, threonine => 2-oxobutanoate => isoleucine (M00570)
- Leucine biosynthesis, 2-oxoisovalerate => 2-oxoisocaproate (M00432)
- Arginine biosynthesis, ornithine => arginine (M00844)
